One subsystem of ecModel_batch (SysBioChalmers/EnzymeConstrained_humanModels), a genome-scale metabolic model of Homo sapiens: 284 reactions and 58 genes (part 2 of 2).

146. (No2)
   1.9841e-05 prot_P17812 [extracellular] + pmet_HMR_4194 [cytosol] => ADP [cytosol] + CTP [cytosol] + glutamate [cytosol] + Pi [cytosol]
   Genes: CTPS1

147. (reversible) (No2)
   1.0522e-06 prot_O00746 [extracellular] + pmet_HMR_4006_REV [cytosol] => ADP [cytosol] + UTP [cytosol]
   Genes: NME4

148. (reversible) (No3)
   1.0522e-06 prot_Q9Y5B8 [extracellular] + pmet_HMR_4006_REV [cytosol] => ADP [cytosol] + UTP [cytosol]
   Genes: NME7

149. (reversible) (No4)
   1.0522e-06 prot_O75414 [extracellular] + pmet_HMR_4006_REV [cytosol] => ADP [cytosol] + UTP [cytosol]
   Genes: NME6

150. (reversible) (No5)
   1.0522e-06 prot_P15531 [extracellular] + pmet_HMR_4006_REV [cytosol] => ADP [cytosol] + UTP [cytosol]
   Genes: NME1

151. (reversible) (No6)
   1.0522e-06 prot_P22392 [extracellular] + pmet_HMR_4006_REV [cytosol] => ADP [cytosol] + UTP [cytosol]
   Genes: NME2

152. HMR_8072
   2-deoxy-D-ribose-1-phosphate + H2O => deoxyribose + Pi  (cytosol)

153. (arm)
   ADP + CTP => pmet_HMR_4030  (mitochondria)
   Genes: NME1-NME2 or NME3 or NME4 or NME7 or NME6 or NME1 or NME2

154. (No1)
   1.213e-06 prot_Q13232 [extracellular] + pmet_HMR_4030 [mitochondria] => ATP [mitochondria] + CDP [mitochondria]
   Genes: NME3

155. (reversible) (arm)
   ATP + CDP => pmet_HMR_4030_REV  (mitochondria)
   Genes: NME1-NME2 or NME3 or NME4 or NME7 or NME6 or NME1 or NME2

156. (reversible) (No1)
   1.0522e-06 prot_Q13232 [extracellular] + pmet_HMR_4030_REV [mitochondria] => ADP [mitochondria] + CTP [mitochondria]
   Genes: NME3

157. (reversible) (No2)
   1.0522e-06 prot_O00746 [extracellular] + pmet_HMR_4030_REV [mitochondria] => ADP [mitochondria] + CTP [mitochondria]
   Genes: NME4

158. (reversible) (No3)
   1.0522e-06 prot_Q9Y5B8 [extracellular] + pmet_HMR_4030_REV [mitochondria] => ADP [mitochondria] + CTP [mitochondria]
   Genes: NME7

159. (reversible) (No4)
   1.0522e-06 prot_O75414 [extracellular] + pmet_HMR_4030_REV [mitochondria] => ADP [mitochondria] + CTP [mitochondria]
   Genes: NME6

160. (reversible) (No5)
   1.0522e-06 prot_P15531 [extracellular] + pmet_HMR_4030_REV [mitochondria] => ADP [mitochondria] + CTP [mitochondria]
   Genes: NME1

161. (reversible) (No6)
   1.0522e-06 prot_P22392 [extracellular] + pmet_HMR_4030_REV [mitochondria] => ADP [mitochondria] + CTP [mitochondria]
   Genes: NME2

162. (No2)
   1.213e-06 prot_O00746 [extracellular] + pmet_HMR_4030 [mitochondria] => ATP [mitochondria] + CDP [mitochondria]
   Genes: NME4

163. (No3)
   1.213e-06 prot_Q9Y5B8 [extracellular] + pmet_HMR_4030 [mitochondria] => ATP [mitochondria] + CDP [mitochondria]
   Genes: NME7

164. (No4)
   1.213e-06 prot_O75414 [extracellular] + pmet_HMR_4030 [mitochondria] => ATP [mitochondria] + CDP [mitochondria]
   Genes: NME6

165. (No5)
   1.213e-06 prot_P15531 [extracellular] + pmet_HMR_4030 [mitochondria] => ATP [mitochondria] + CDP [mitochondria]
   Genes: NME1

166. (No6)
   1.213e-06 prot_P22392 [extracellular] + pmet_HMR_4030 [mitochondria] => ATP [mitochondria] + CDP [mitochondria]
   Genes: NME2

167. (arm)
   ADP + dCTP => pmet_HMR_4670  (cytosol)
   Genes: NME1-NME2 or NME3 or NME4 or NME7 or NME6 or NME1 or NME2

168. (No1)
   1.9841e-07 prot_Q13232 [extracellular] + pmet_HMR_4670 [cytosol] => ATP [cytosol] + dCDP [cytosol]
   Genes: NME3

169. (No1)
   ADP [cytosol] + dCDP [cytosol] + 1.4775e-06 prot_P30085 [extracellular] => ATP [cytosol] + dCMP [cytosol]
   Genes: CMPK1

170. (arm)
   dCMP + H2O => pmet_HMR_4510  (cytosol)
   Genes: NT5C2 or NT5C3A or NT5C or NT5E or NT5C3B or RBAK

171. (No1)
   9.6117e-07 prot_P49902 [extracellular] + pmet_HMR_4510 [cytosol] => deoxycytidine [cytosol] + Pi [cytosol]
   Genes: NT5C2

172. (No1)
   ATP [cytosol] + deoxycytidine [cytosol] + 0.00069444 prot_P27707 [extracellular] => ADP [cytosol] + dCMP [cytosol]
   Genes: DCK

173. (reversible) (No1)
   ATP [cytosol] + dCMP [cytosol] + 3.8052e-06 prot_P30085 [extracellular] => ADP [cytosol] + dCDP [cytosol]
   Genes: CMPK1

174. (reversible) (arm)
   ATP + dCDP => pmet_HMR_4670_REV  (cytosol)
   Genes: NME1-NME2 or NME3 or NME4 or NME7 or NME6 or NME1 or NME2

175. (reversible) (No1)
   1.0522e-06 prot_Q13232 [extracellular] + pmet_HMR_4670_REV [cytosol] => ADP [cytosol] + dCTP [cytosol]
   Genes: NME3

176. (reversible) (No2)
   1.0522e-06 prot_O00746 [extracellular] + pmet_HMR_4670_REV [cytosol] => ADP [cytosol] + dCTP [cytosol]
   Genes: NME4

177. (reversible) (No3)
   1.0522e-06 prot_Q9Y5B8 [extracellular] + pmet_HMR_4670_REV [cytosol] => ADP [cytosol] + dCTP [cytosol]
   Genes: NME7

178. (reversible) (No4)
   1.0522e-06 prot_O75414 [extracellular] + pmet_HMR_4670_REV [cytosol] => ADP [cytosol] + dCTP [cytosol]
   Genes: NME6

179. (reversible) (No5)
   1.0522e-06 prot_P15531 [extracellular] + pmet_HMR_4670_REV [cytosol] => ADP [cytosol] + dCTP [cytosol]
   Genes: NME1

180. (reversible) (No6)
   1.0522e-06 prot_P22392 [extracellular] + pmet_HMR_4670_REV [cytosol] => ADP [cytosol] + dCTP [cytosol]
   Genes: NME2

181. (No1)
   deoxycytidine [cytosol] + H2O [cytosol] + 3.7639e-07 prot_P32320 [extracellular] => deoxyuridine [cytosol] + NH3 [cytosol]
   Genes: CDA

182. (No1)
   deoxyuridine [cytosol] + dGTP [cytosol] + 5.2411e-05 prot_P04183 [extracellular] => dGDP [cytosol] + dUMP [cytosol]
   Genes: TK1

183. (No1)
   dUMP [cytosol] + H2O [cytosol] + 2.8607e-07 prot_Q8TCD5 [extracellular] => deoxyuridine [cytosol] + Pi [cytosol]
   Genes: NT5C

184. (No1)
   5,10-methylene-THF [cytosol] + dUMP [cytosol] + 5.787e-06 prot_P04818 [extracellular] => dihydrofolate [cytosol] + dTMP [cytosol]
   Genes: TYMS

185. (reversible) (No1)
   dihydrofolate [cytosol] + dTMP [cytosol] + 5.787e-06 prot_P04818 [extracellular] => 5,10-methylene-THF [cytosol] + dUMP [cytosol]
   Genes: TYMS

186. (arm)
   dTMP + H2O => pmet_HMR_4056  (cytosol)
   Genes: NT5C2 or NT5C3A or NT5C or NT5E or NT5C3B or RBAK

187. (No1)
   9.6117e-07 prot_P49902 [extracellular] + pmet_HMR_4056 [cytosol] => Pi [cytosol] + thymidine [cytosol]
   Genes: NT5C2

188. (reversible) (arm)
   Pi + thymidine => pmet_HMR_4485_REV  (cytosol)
   Genes: TYMP or PNP

189. (reversible) (No1)
   3.3875e-05 prot_P19971 [extracellular] + pmet_HMR_4485_REV [cytosol] => 2-deoxy-D-ribose-1-phosphate [cytosol] + thymine [cytosol]
   Genes: TYMP

190. (arm)
   2-deoxy-D-ribose-1-phosphate + thymine => pmet_HMR_4485  (cytosol)
   Genes: TYMP or PNP

191. (No1)
   3.3875e-05 prot_P19971 [extracellular] + pmet_HMR_4485 [cytosol] => Pi [cytosol] + thymidine [cytosol]
   Genes: TYMP

192. (No2)
   2.5253e-06 prot_P00491 [extracellular] + pmet_HMR_4485 [cytosol] => Pi [cytosol] + thymidine [cytosol]
   Genes: PNP

193. (reversible) (No2)
   2.5253e-06 prot_P00491 [extracellular] + pmet_HMR_4485_REV [cytosol] => 2-deoxy-D-ribose-1-phosphate [cytosol] + thymine [cytosol]
   Genes: PNP

194. (No2)
   9.6117e-07 prot_Q9H0P0 [extracellular] + pmet_HMR_4056 [cytosol] => Pi [cytosol] + thymidine [cytosol]
   Genes: NT5C3A

195. (No3)
   4.5687e-05 prot_Q8TCD5 [extracellular] + pmet_HMR_4056 [cytosol] => Pi [cytosol] + thymidine [cytosol]
   Genes: NT5C

196. (No4)
   9.6117e-07 prot_P21589 [extracellular] + pmet_HMR_4056 [cytosol] => Pi [cytosol] + thymidine [cytosol]
   Genes: NT5E

197. (No5)
   9.6117e-07 prot_Q969T7 [extracellular] + pmet_HMR_4056 [cytosol] => Pi [cytosol] + thymidine [cytosol]
   Genes: NT5C3B

198. (No6)
   9.6117e-07 prot_Q9NYW8 [extracellular] + pmet_HMR_4056 [cytosol] => Pi [cytosol] + thymidine [cytosol]
   Genes: RBAK

199. (reversible) (No1)
   ATP [cytosol] + dTMP [cytosol] + 9.2593e-05 prot_P23919 [extracellular] => ADP [cytosol] + dTDP [cytosol]
   Genes: DTYMK

200. (No1)
   ADP [cytosol] + dTDP [cytosol] + 5.787e-05 prot_P23919 [extracellular] => ATP [cytosol] + dTMP [cytosol]
   Genes: DTYMK

201. (arm)
   dTDP + PEP => pmet_HMR_6627  (cytosol)
   Genes: PKM or PKLR

202. (No1)
   2.3501e-07 prot_P14618 [extracellular] + pmet_HMR_6627 [cytosol] => dTTP [cytosol] + pyruvate [cytosol]
   Genes: PKM

203. (arm)
   dADP + dTTP => pmet_HMR_6614  (cytosol)
   Genes: NME1-NME2 or NME3 or NME4 or NME7 or NME6 or NME1 or NME2

204. (No1)
   1.9841e-07 prot_Q13232 [extracellular] + pmet_HMR_6614 [cytosol] => dATP [cytosol] + dTDP [cytosol]
   Genes: NME3

205. (reversible) (arm)
   dATP + dTDP => pmet_HMR_6614_REV  (cytosol)
   Genes: NME1-NME2 or NME3 or NME4 or NME7 or NME6 or NME1 or NME2

206. (reversible) (No1)
   2.0886e-05 prot_Q13232 [extracellular] + pmet_HMR_6614_REV [cytosol] => dADP [cytosol] + dTTP [cytosol]
   Genes: NME3

207. (arm)
   ADP + dTTP => pmet_HMR_4635  (cytosol)
   Genes: NME1-NME2 or NME3 or NME4 or NME7 or NME6 or NME1 or NME2

208. (No1)
   1.9841e-07 prot_Q13232 [extracellular] + pmet_HMR_4635 [cytosol] => ATP [cytosol] + dTDP [cytosol]
   Genes: NME3

209. (reversible) (arm)
   ATP + dTDP => pmet_HMR_4635_REV  (cytosol)
   Genes: NME1-NME2 or NME3 or NME4 or NME7 or NME6 or NME1 or NME2

210. (reversible) (No1)
   2.0886e-05 prot_Q13232 [extracellular] + pmet_HMR_4635_REV [cytosol] => ADP [cytosol] + dTTP [cytosol]
   Genes: NME3

211. (reversible) (arm)
   dTTP + pyruvate => pmet_HMR_6627_REV  (cytosol)
   Genes: PKM or PKLR

212. (reversible) (No1)
   2.3501e-07 prot_P14618 [extracellular] + pmet_HMR_6627_REV [cytosol] => dTDP [cytosol] + PEP [cytosol]
   Genes: PKM

213. (arm)
   PEP + UDP => pmet_HMR_4210  (cytosol)
   Genes: PKM or PKLR

214. (No1)
   2.3501e-07 prot_P14618 [extracellular] + pmet_HMR_4210 [cytosol] => pyruvate [cytosol] + UTP [cytosol]
   Genes: PKM

215. (No2)
   2.3501e-07 prot_P30613 [extracellular] + pmet_HMR_4210 [cytosol] => pyruvate [cytosol] + UTP [cytosol]
   Genes: PKLR

216. (reversible) (No2)
   2.3501e-07 prot_P30613 [extracellular] + pmet_HMR_6627_REV [cytosol] => dTDP [cytosol] + PEP [cytosol]
   Genes: PKLR

217. (reversible) (No2)
   2.0886e-05 prot_O00746 [extracellular] + pmet_HMR_4635_REV [cytosol] => ADP [cytosol] + dTTP [cytosol]
   Genes: NME4

218. (reversible) (No3)
   2.0886e-05 prot_Q9Y5B8 [extracellular] + pmet_HMR_4635_REV [cytosol] => ADP [cytosol] + dTTP [cytosol]
   Genes: NME7

219. (reversible) (No4)
   2.0886e-05 prot_O75414 [extracellular] + pmet_HMR_4635_REV [cytosol] => ADP [cytosol] + dTTP [cytosol]
   Genes: NME6

220. (reversible) (No5)
   2.0886e-05 prot_P15531 [extracellular] + pmet_HMR_4635_REV [cytosol] => ADP [cytosol] + dTTP [cytosol]
   Genes: NME1

221. (reversible) (No6)
   2.0886e-05 prot_P22392 [extracellular] + pmet_HMR_4635_REV [cytosol] => ADP [cytosol] + dTTP [cytosol]
   Genes: NME2

222. (No2)
   1.9841e-07 prot_O00746 [extracellular] + pmet_HMR_4635 [cytosol] => ATP [cytosol] + dTDP [cytosol]
   Genes: NME4

223. (No3)
   1.9841e-07 prot_Q9Y5B8 [extracellular] + pmet_HMR_4635 [cytosol] => ATP [cytosol] + dTDP [cytosol]
   Genes: NME7

224. (No4)
   1.9841e-07 prot_O75414 [extracellular] + pmet_HMR_4635 [cytosol] => ATP [cytosol] + dTDP [cytosol]
   Genes: NME6

225. (No5)
   1.9841e-07 prot_P15531 [extracellular] + pmet_HMR_4635 [cytosol] => ATP [cytosol] + dTDP [cytosol]
   Genes: NME1

226. (No6)
   1.9841e-07 prot_P22392 [extracellular] + pmet_HMR_4635 [cytosol] => ATP [cytosol] + dTDP [cytosol]
   Genes: NME2

227. (reversible) (No2)
   2.0886e-05 prot_O00746 [extracellular] + pmet_HMR_6614_REV [cytosol] => dADP [cytosol] + dTTP [cytosol]
   Genes: NME4

228. (reversible) (No3)
   2.0886e-05 prot_Q9Y5B8 [extracellular] + pmet_HMR_6614_REV [cytosol] => dADP [cytosol] + dTTP [cytosol]
   Genes: NME7

229. (reversible) (No4)
   2.0886e-05 prot_O75414 [extracellular] + pmet_HMR_6614_REV [cytosol] => dADP [cytosol] + dTTP [cytosol]
   Genes: NME6

230. (reversible) (No5)
   2.0886e-05 prot_P15531 [extracellular] + pmet_HMR_6614_REV [cytosol] => dADP [cytosol] + dTTP [cytosol]
   Genes: NME1

231. (reversible) (No6)
   2.0886e-05 prot_P22392 [extracellular] + pmet_HMR_6614_REV [cytosol] => dADP [cytosol] + dTTP [cytosol]
   Genes: NME2

232. (No2)
   1.9841e-07 prot_O00746 [extracellular] + pmet_HMR_6614 [cytosol] => dATP [cytosol] + dTDP [cytosol]
   Genes: NME4

233. (No3)
   1.9841e-07 prot_Q9Y5B8 [extracellular] + pmet_HMR_6614 [cytosol] => dATP [cytosol] + dTDP [cytosol]
   Genes: NME7

234. (No4)
   1.9841e-07 prot_O75414 [extracellular] + pmet_HMR_6614 [cytosol] => dATP [cytosol] + dTDP [cytosol]
   Genes: NME6

235. (No5)
   1.9841e-07 prot_P15531 [extracellular] + pmet_HMR_6614 [cytosol] => dATP [cytosol] + dTDP [cytosol]
   Genes: NME1

236. (No6)
   1.9841e-07 prot_P22392 [extracellular] + pmet_HMR_6614 [cytosol] => dATP [cytosol] + dTDP [cytosol]
   Genes: NME2

237. (No2)
   2.3501e-07 prot_P30613 [extracellular] + pmet_HMR_6627 [cytosol] => dTTP [cytosol] + pyruvate [cytosol]
   Genes: PKLR

238. (No2)
   9.6117e-07 prot_Q9H0P0 [extracellular] + pmet_HMR_4510 [cytosol] => deoxycytidine [cytosol] + Pi [cytosol]
   Genes: NT5C3A

239. (No3)
   2.8607e-07 prot_Q8TCD5 [extracellular] + pmet_HMR_4510 [cytosol] => deoxycytidine [cytosol] + Pi [cytosol]
   Genes: NT5C

240. (No4)
   9.6117e-07 prot_P21589 [extracellular] + pmet_HMR_4510 [cytosol] => deoxycytidine [cytosol] + Pi [cytosol]
   Genes: NT5E

241. (No5)
   9.6117e-07 prot_Q969T7 [extracellular] + pmet_HMR_4510 [cytosol] => deoxycytidine [cytosol] + Pi [cytosol]
   Genes: NT5C3B

242. (No6)
   2.8607e-07 prot_Q9NYW8 [extracellular] + pmet_HMR_4510 [cytosol] => deoxycytidine [cytosol] + Pi [cytosol]
   Genes: RBAK

243. (No2)
   1.9841e-07 prot_O00746 [extracellular] + pmet_HMR_4670 [cytosol] => ATP [cytosol] + dCDP [cytosol]
   Genes: NME4

244. (No3)
   1.9841e-07 prot_Q9Y5B8 [extracellular] + pmet_HMR_4670 [cytosol] => ATP [cytosol] + dCDP [cytosol]
   Genes: NME7

245. (No4)
   1.9841e-07 prot_O75414 [extracellular] + pmet_HMR_4670 [cytosol] => ATP [cytosol] + dCDP [cytosol]
   Genes: NME6

246. (No5)
   1.9841e-07 prot_P15531 [extracellular] + pmet_HMR_4670 [cytosol] => ATP [cytosol] + dCDP [cytosol]
   Genes: NME1

247. (No6)
   1.9841e-07 prot_P22392 [extracellular] + pmet_HMR_4670 [cytosol] => ATP [cytosol] + dCDP [cytosol]
   Genes: NME2

248. (arm)
   dADP + dTTP => pmet_HMR_6615  (mitochondria)
   Genes: NME1-NME2 or NME3 or NME4 or NME7 or NME6 or NME1 or NME2

249. (No1)
   1.9841e-07 prot_Q13232 [extracellular] + pmet_HMR_6615 [mitochondria] => dATP [mitochondria] + dTDP [mitochondria]
   Genes: NME3

250. (reversible) (arm)
   dATP + dTDP => pmet_HMR_6615_REV  (mitochondria)
   Genes: NME1-NME2 or NME3 or NME4 or NME7 or NME6 or NME1 or NME2

251. (reversible) (No1)
   2.0886e-05 prot_Q13232 [extracellular] + pmet_HMR_6615_REV [mitochondria] => dADP [mitochondria] + dTTP [mitochondria]
   Genes: NME3

252. (No1)
   dADP [mitochondria] + dTDP [mitochondria] + 5.787e-05 prot_P23919 [extracellular] => dATP [mitochondria] + dTMP [mitochondria]
   Genes: DTYMK

253. (reversible) (No1)
   dATP [mitochondria] + dTMP [mitochondria] + 9.2593e-05 prot_P23919 [extracellular] => dADP [mitochondria] + dTDP [mitochondria]
   Genes: DTYMK

254. (arm)
   dTMP + H2O => pmet_HMR_4484  (mitochondria)
   Genes: NT5C2 or NT5C3A or NT5C or NT5E or NT5C3B or RBAK

255. (No1)
   9.6117e-07 prot_P49902 [extracellular] + pmet_HMR_4484 [mitochondria] => Pi [mitochondria] + thymidine [mitochondria]
   Genes: NT5C2

256. (No2)
   9.6117e-07 prot_Q9H0P0 [extracellular] + pmet_HMR_4484 [mitochondria] => Pi [mitochondria] + thymidine [mitochondria]
   Genes: NT5C3A

257. (No3)
   4.5687e-05 prot_Q8TCD5 [extracellular] + pmet_HMR_4484 [mitochondria] => Pi [mitochondria] + thymidine [mitochondria]
   Genes: NT5C

258. (No4)
   9.6117e-07 prot_P21589 [extracellular] + pmet_HMR_4484 [mitochondria] => Pi [mitochondria] + thymidine [mitochondria]
   Genes: NT5E

259. (No5)
   9.6117e-07 prot_Q969T7 [extracellular] + pmet_HMR_4484 [mitochondria] => Pi [mitochondria] + thymidine [mitochondria]
   Genes: NT5C3B

260. (No6)
   9.6117e-07 prot_Q9NYW8 [extracellular] + pmet_HMR_4484 [mitochondria] => Pi [mitochondria] + thymidine [mitochondria]
   Genes: RBAK

261. (reversible) (No2)
   2.0886e-05 prot_O00746 [extracellular] + pmet_HMR_6615_REV [mitochondria] => dADP [mitochondria] + dTTP [mitochondria]
   Genes: NME4

262. (reversible) (No3)
   2.0886e-05 prot_Q9Y5B8 [extracellular] + pmet_HMR_6615_REV [mitochondria] => dADP [mitochondria] + dTTP [mitochondria]
   Genes: NME7

263. (reversible) (No4)
   2.0886e-05 prot_O75414 [extracellular] + pmet_HMR_6615_REV [mitochondria] => dADP [mitochondria] + dTTP [mitochondria]
   Genes: NME6

264. (reversible) (No5)
   2.0886e-05 prot_P15531 [extracellular] + pmet_HMR_6615_REV [mitochondria] => dADP [mitochondria] + dTTP [mitochondria]
   Genes: NME1

265. (reversible) (No6)
   2.0886e-05 prot_P22392 [extracellular] + pmet_HMR_6615_REV [mitochondria] => dADP [mitochondria] + dTTP [mitochondria]
   Genes: NME2

266. (No2)
   1.9841e-07 prot_O00746 [extracellular] + pmet_HMR_6615 [mitochondria] => dATP [mitochondria] + dTDP [mitochondria]
   Genes: NME4

267. (No3)
   1.9841e-07 prot_Q9Y5B8 [extracellular] + pmet_HMR_6615 [mitochondria] => dATP [mitochondria] + dTDP [mitochondria]
   Genes: NME7

268. (No4)
   1.9841e-07 prot_O75414 [extracellular] + pmet_HMR_6615 [mitochondria] => dATP [mitochondria] + dTDP [mitochondria]
   Genes: NME6

269. (No5)
   1.9841e-07 prot_P15531 [extracellular] + pmet_HMR_6615 [mitochondria] => dATP [mitochondria] + dTDP [mitochondria]
   Genes: NME1

270. (No6)
   1.9841e-07 prot_P22392 [extracellular] + pmet_HMR_6615 [mitochondria] => dATP [mitochondria] + dTDP [mitochondria]
   Genes: NME2

271. (arm)
   dADP + dTTP => pmet_HMR_6616  (nucleus)
   Genes: NME1-NME2 or NME3 or NME4 or NME7 or NME6 or NME1 or NME2

272. (No1)
   1.9841e-07 prot_Q13232 [extracellular] + pmet_HMR_6616 [nucleus] => dATP [nucleus] + dTDP [nucleus]
   Genes: NME3

273. (reversible) (arm)
   dATP + dTDP => pmet_HMR_6616_REV  (nucleus)
   Genes: NME1-NME2 or NME3 or NME4 or NME7 or NME6 or NME1 or NME2

274. (reversible) (No1)
   2.0886e-05 prot_Q13232 [extracellular] + pmet_HMR_6616_REV [nucleus] => dADP [nucleus] + dTTP [nucleus]
   Genes: NME3

275. (reversible) (No2)
   2.0886e-05 prot_O00746 [extracellular] + pmet_HMR_6616_REV [nucleus] => dADP [nucleus] + dTTP [nucleus]
   Genes: NME4

276. (reversible) (No3)
   2.0886e-05 prot_Q9Y5B8 [extracellular] + pmet_HMR_6616_REV [nucleus] => dADP [nucleus] + dTTP [nucleus]
   Genes: NME7

277. (reversible) (No4)
   2.0886e-05 prot_O75414 [extracellular] + pmet_HMR_6616_REV [nucleus] => dADP [nucleus] + dTTP [nucleus]
   Genes: NME6

278. (reversible) (No5)
   2.0886e-05 prot_P15531 [extracellular] + pmet_HMR_6616_REV [nucleus] => dADP [nucleus] + dTTP [nucleus]
   Genes: NME1

279. (reversible) (No6)
   2.0886e-05 prot_P22392 [extracellular] + pmet_HMR_6616_REV [nucleus] => dADP [nucleus] + dTTP [nucleus]
   Genes: NME2

280. (No2)
   1.9841e-07 prot_O00746 [extracellular] + pmet_HMR_6616 [nucleus] => dATP [nucleus] + dTDP [nucleus]
   Genes: NME4

281. (No3)
   1.9841e-07 prot_Q9Y5B8 [extracellular] + pmet_HMR_6616 [nucleus] => dATP [nucleus] + dTDP [nucleus]
   Genes: NME7

282. (No4)
   1.9841e-07 prot_O75414 [extracellular] + pmet_HMR_6616 [nucleus] => dATP [nucleus] + dTDP [nucleus]
   Genes: NME6

283. (No5)
   1.9841e-07 prot_P15531 [extracellular] + pmet_HMR_6616 [nucleus] => dATP [nucleus] + dTDP [nucleus]
   Genes: NME1

284. (No6)
   1.9841e-07 prot_P22392 [extracellular] + pmet_HMR_6616 [nucleus] => dATP [nucleus] + dTDP [nucleus]
   Genes: NME2

Subsystem: Pyrimidine metabolism